Cardiolipin Biosynthesis CL(i-12:0/i-21:0/a-25:0/i-14:0) (SMP0054069, PW054977)

Organism: Homo sapiens
Category: Disease

Summary
Cardiolipin (CL) is an important component of the inner mitochondrial membrane where it constitutes about 20% of the total lipid composition. It is essential for the optimal function of numerous enzymes that are involved in mitochondrial energy metabolism. (Wikipedia) Cardiolipin biosynthesis occurs mainly in the mitochondria, but there also exists an alternative synthesis route for CDP-diacylglycerol that takes place in the endoplasmic reticulum. This second route may supplement this pathway. All membrane-localized enzymes are coloured dark green in the image. First, dihydroxyacetone phosphate (or glycerone phosphate) from glycolysis is used by the cytosolic enzyme glycerol-3-phosphate dehydrogenase [NAD(+)] to synthesize sn-glycerol 3-phosphate. Second, the mitochondrial outer membrane enzyme glycerol-3-phosphate acyltransferase esterifies an acyl-group to the sn-1 position of sn-glycerol 3-phosphate to form 1-acyl-sn-glycerol 3-phosphate (lysophosphatidic acid or LPA). Third, the enzyme 1-acyl-sn-glycerol-3-phosphate acyltransferase converts LPA into phosphatidic acid (PA or 1,2-diacyl-sn-glycerol 3-phosphate) by esterifying an acyl-group to the sn-2 position of the glycerol backbone. PA is then transferred to the inner mitochondrial membrane to continue cardiolipin synthesis. Fourth, magnesium-dependent phosphatidate cytidylyltransferase catalyzes the conversion of PA into CDP-diacylglycerol. Fifth, CDP-diacylglycerol--glycerol-3-phosphate 3-phosphatidyltransferase synthesizes phosphatidylglycerophosphate (PGP). Sixth, phosphatidylglycerophosphatase and protein-tyrosine phosphatase dephosphorylates PGP to form phosphatidylglycerol (PG). Last, cardiolipin synthase catalyzes the synthesis of cardiolipin by transferring a phosphatidyl group from a second CDP-diacylglycerol to PG. It requires a divalent metal cation cofactor. Newly synthesized cardiolipins undergo remodeling, a process carried out by the enzyme tafazzin. A mutated tafazzin gene disrupts this post-synthetic remodeling and causes Barth syndrome (BTHS), an X-linked human disease (PMID: 16973164). BTHS patients seem to lack acyl specificity and consequently, many potential cardiolipin species can exist (PMID: 16226238).

Reactions and transport
1. NADH + Dihydroxyacetone phosphate + Hydrogen Ion => NAD + Glycerol 3-phosphate; catalysed by Glycerol-3-phosphate dehydrogenase [NAD(+)], cytoplasmic (GPD1)
2. Isododecanoyl-CoA + Glycerol 3-phosphate => Coenzyme A + LPA(i-12:0/0:0); catalysed by Glycerol-3-phosphate acyltransferase 1, mitochondrial (GPAM)
3. LPA(i-12:0/0:0) + Isoheneicosanoyl-CoA => Coenzyme A + PA(i-12:0/i-21:0); catalysed by 1-acyl-sn-glycerol-3-phosphate acyltransferase epsilon (AGPAT5)
4. Cytidine triphosphate + PA(i-12:0/i-21:0) => CDP-DG(i-12:0/i-21:0) + Pyrophosphate; catalysed by Phosphatidate cytidylyltransferase 2 (CDS2); EC 2.7.7.41
5. CDP-DG(i-12:0/i-21:0) + Glycerol 3-phosphate => Cytidine monophosphate + PGP(i-12:0/i-21:0); catalysed by CDP-diacylglycerol--glycerol-3-phosphate 3-phosphatidyltransferase, mitochondrial (PGS1); EC 2.7.8.5
6. Water + PGP(i-12:0/i-21:0) => Phosphate + PG(i-12:0/i-21:0); catalysed by Phosphatidylglycerophosphatase and protein-tyrosine phosphatase 1 (PTPMT1)
7. CDP-DG(a-25:0/i-14:0) + PG(i-12:0/i-21:0) => Cytidine monophosphate + CL(i-12:0/i-21:0/a-25:0/i-14:0); catalysed by Cardiolipin synthase (CRLS1)

Linked pathways
Glycolysis via Dihydroxyacetone phosphate

Proteins
Phosphatidate cytidylyltransferase 2 (CDS2, O95674); Cardiolipin synthase (CRLS1, Q9UJA2); CDP-diacylglycerol--glycerol-3-phosphate 3-phosphatidyltransferase, mitochondrial (PGS1, Q32NB8); Glycerol-3-phosphate acyltransferase 1, mitochondrial (GPAM, Q9HCL2); Glycerol-3-phosphate dehydrogenase [NAD(+)], cytoplasmic (GPD1, P21695); Phosphatidylglycerophosphatase and protein-tyrosine phosphatase 1 (PTPMT1, Q8WUK0); 1-acyl-sn-glycerol-3-phosphate acyltransferase epsilon (AGPAT5, Q9NUQ2)

Metabolites
CDP-DG(a-25:0/i-14:0); CDP-DG(i-12:0/i-21:0); CL(i-12:0/i-21:0/a-25:0/i-14:0); Coenzyme A; Cytidine monophosphate; Cytidine triphosphate; Dihydroxyacetone phosphate; Glycerol 3-phosphate; Hydrogen Ion; Isododecanoyl-CoA; Isoheneicosanoyl-CoA; LPA(i-12:0/0:0); NAD; NADH; PA(i-12:0/i-21:0); PG(i-12:0/i-21:0); PGP(i-12:0/i-21:0); Phosphate; Pyrophosphate; Water

References
PMID 16678169, PMID 21173190, PMID 22409430, PMID 18238778, PMID 16460752, PMID 24549054, PMID 7772607, PMID 14702039, PMID 17974005